MLST|Purine conversions in an organism or community that the file does not name
Subsystem of AAA027E14Balanced (celawson87/reverseEcology), a genome-scale metabolic model of an organism or community that the file does not name. It holds 3 reactions and 1 gene.

- ATP + GMP <-> ADP + GDP in the cytoplasm. ATP:(d)GMP phosphotransferase (EC 2.7.4.8), encoded by AAA027E14_AnnotatedGenome.CDS.1552.
- GMP + dATP <-> GDP + dADP in the cytoplasm. guanylate kinase (GMP:dATP) (EC 2.7.4.8), encoded by AAA027E14_AnnotatedGenome.CDS.1552.
- ATP + dGMP <-> ADP + dGDP in the cytoplasm. ATP:(d)GMP phosphotransferase (EC 2.7.4.12, 2.7.4.8), encoded by AAA027E14_AnnotatedGenome.CDS.1552.